One subsystem of AGORA2 Campylobacter jejuni subsp jejuni 6399, a genome-scale metabolic model of Campylobacter jejuni subsp jejuni 6399, version 2.01: 54 reactions and 31 genes.

reaction | equation | compartment | EC | gene rule | PMID
Adenylate Kinase | AMP + ATP ⇌ 2 ADP | cytosol | 2.7.4.3 | 1111074.3.1147_17.peg | -
adenylate kinase (Inorganic triphosphate) | AMP + triphosphate(5-) ⇌ ADP + Diphosphate | cytosol | 2.7.4.3 | WP_002858481.1 or CJMHH3_RS05960 | -
Adentylate Kinase (GTP) | AMP + GTP ⇌ ADP + GDP | cytosol | 2.7.4.10, 2.7.4.4 | 1111074.3.1147_17.peg | -
Adenosine Kinase | Adenosine + ATP → ADP + AMP + proton | cytosol | 2.7.1.20, 2.7.1.74 | CJMHH3_RS01135 or WP_002851523.1 | -
Adenylosuccinate Synthase | L-aspartate + GTP + IMP → N6-(1,2-Dicarboxyethyl)-AMP + GDP + 2 proton + hydrogenphosphate | cytosol | 6.3.4.4 | 1111074.3.183.peg | -
3, 5-Bisphosphate Nucleotidase | Water + adenosine 3,5-bismonophosphate(4-) → AMP + hydrogenphosphate | cytosol | 3.1.3.7, 3.1.3.97 | CJMHH3_RS00655 | -
Cytidylate Kinase (CMP) | ATP + CMP ⇌ ADP + CDP | cytosol | 2.7.4.14, 2.7.4.25 | - | -
adenylate kinase (CTP) | AMP + CTP ⇌ ADP + CDP | cytosol | - | 1111074.3.1147_17.peg | -
Nucleoside-Diphosphate Kinase (ATP:CDP) | ATP + CDP ⇌ ADP + CTP | cytosol | 2.7.4.6 | CJMHH3_RS07525 or WP_002858685.1 | -
dCTP deaminase | CTP + Water + proton → Ammonium + UTP | cytosol | 3.5.4.13 | WP_002854086.1 or CJMHH3_RS03775 | -
CTP Synthase (NH3) | ATP + Ammonium + UTP → ADP + CTP + 2 proton + hydrogenphosphate | cytosol | 6.3.4.2 | CJMHH3_RS00260 or (WP_002852200.1 or CJMHH3_RS06090) | -
Nucleoside-Diphosphate Kinase (ATP:UDP) | ATP + UDP ⇌ ADP + UTP | cytosol | 2.7.4.6 | 1111074.3.1447_16.peg | -
Uridine triphosphate:AMP phosphotransferase | AMP + UTP ⇌ ADP + UDP | cytosol | 2.7.4.10 | 1111074.3.1147_17.peg | -
Ribonucleoside-Diphosphate Reductase (CDP) | CDP + Reduced thioredoxin → dCDP + Water + Oxidized thioredoxin | cytosol | 1.17.4.1 | CJMHH3_RS08375 or CJMHH3_RS00275 | -
adenylate kinase (dCTP) | AMP + dCTP ⇌ ADP + dCDP | cytosol | - | 1111074.3.1147_17.peg | -
Nucleoside-Diphosphate Kinase (ATP:dCDP) | ATP + dCDP ⇌ ADP + dCTP | cytosol | 2.7.4.6 | CJMHH3_RS07525 or WP_002858685.1 | -
dCTP deaminase | dCTP + Water + proton → dUTP + Ammonium | cytosol | 3.5.4.13 | CJMHH3_RS03775 or WP_002854086.1 | -
adenylate kinase (dUTP) | AMP + dUTP ⇌ ADP + dUDP | cytosol | - | 1111074.3.1147_17.peg | -
Nucleoside-Diphosphate Kinase (ATP:dUDP) | ATP + dUDP ⇌ ADP + dUTP | cytosol | 2.7.4.6 | CJMHH3_RS07525 or WP_002858685.1 | -
ATP:dUMP Phosphotransferase | ATP + dUMP ⇌ ADP + dUDP | cytosol | 3.2.1.18 | CJMHH3_RS03190 or WP_002852746.1 | -
Deoxyguanylate Kinase (dGMP:ATP) | ATP + dGMP ⇌ ADP + dGDP | cytosol | 2.7.4.12, 2.7.4.13, 2.7.4.8 | (WP_002852746.1 or CJMHH3_RS03190) or (WP_002852746.1 or CJMHH3_RS03190) | -
adenylate kinase (dGTP) | AMP + dGTP ⇌ ADP + dGDP | cytosol | - | 1111074.3.1147_17.peg | -
Nucleoside-Diphosphate Kinase (ATP:dGDP) | ATP + dGDP ⇌ ADP + dGTP | cytosol | 2.7.4.6 | CJMHH3_RS07525 or WP_002858685.1 | -
Deoxyuridine Kinase (ATP:Deoxyuridine) | ATP + Deoxyuridine → ADP + dUMP + proton | cytosol | 2.7.1.145, 2.7.1.21 | WP_002864208.1 | -
Thymidylate Synthase | dUMP + 5,10-Methylenetetrahydrofolate → 7,8-Dihydrofolate + dTMP | cytosol | 2.1.1.45 | - | -
DTMP Kinase | ATP + dTMP → ADP + dTDP | cytosol | 2.7.4.12, 2.7.4.13, 2.7.4.9 | WP_002852526.1 or CJMHH3_RS08150 | -
adenylate kinase (dTTP) | AMP + dTTP ⇌ ADP + dTDP | cytosol | - | 1111074.3.1147_17.peg | -
Nucleoside-Diphosphate Kinase (ATP:dTDP) | ATP + dTDP ⇌ ADP + dTTP | cytosol | 2.7.4.6 | CJMHH3_RS07525 or WP_002858685.1 | -
Deoxyuridine Phosphorylase | Deoxyuridine + hydrogenphosphate ⇌ 2-Deoxy-D-ribose 1-phosphate + uracil | cytosol | 2.4.2.1, 2.4.2.2, 2.4.2.3, 2.4.2.4 | WP_002853142.1 | -
Guanosine ribohydrolase | Guanosine + Water → Guanine + D-ribose | cytosol | 3.2.2.1 | CJMHH3_RS07485 | -
IMP Dehydrogenase | Water + IMP + Nicotinamide adenine dinucleotide → proton + Nicotinamide adenine dinucleotide - reduced + Xanthosine 5-phosphate | cytosol | 1.1.1.205 | 1111074.3.682_19.peg | -
GMP Synthase | ATP + L-glutamine + Water + Xanthosine 5-phosphate → AMP + L-glutamate + GMP + 2 proton + Diphosphate | cytosol | 6.3.5.2 | 1111074.3.1093_17.peg | -
Guanylate Kinase (GMP:ATP) | ATP + GMP ⇌ ADP + GDP | cytosol | 2.7.4.8 | (CJMHH3_RS03190 or WP_002852746.1) or (WP_002852746.1 or CJMHH3_RS03190) | -
guanylate kinase (GMPdATP) | dATP + GMP ⇌ dADP + GDP | cytosol | 2.7.4.8 | CJMHH3_RS03190 or WP_002852746.1 | -
adenylate kinase (dATP) | AMP + dATP ⇌ ADP + dADP | cytosol | - | 1111074.3.1147_17.peg | -
Nucleoside-Diphosphate Kinase (ATP:dADP) | ATP + dADP ⇌ ADP + dATP | cytosol | 2.7.4.6 | CJMHH3_RS07525 or WP_002858685.1 | -
ATP:AMP Phosphotransferase Ec:2.7.4.11 | ATP + dAMP(2-) ⇌ ADP + dADP | cytosol | 2.7.4.11 | WP_002858481.1 or CJMHH3_RS05960 | -
Inosine hydrolase | Water + Inosine → Hypoxanthine + D-ribose | cytosol | 3.2.2.8 | CJMHH3_RS07485 | -
Nucleoside-Diphosphate Kinase (ATP:GDP) | ATP + GDP ⇌ ADP + GTP | cytosol | 2.7.4.6 | CJMHH3_RS07525 or WP_002858685.1 | -
Nucleoside-Diphosphate Kinase (ATP:DIDP) | ATP + dIDP ⇌ ADP + dITP(4-) | cytosol | 2.7.4.6 | WP_002858685.1 | -
Nucleoside-Diphosphate Kinase (ATP:IDP) | ATP + IDP(3-) ⇌ ADP + ITP(3-) | cytosol | 2.7.4.6 | CJMHH3_RS07525 or WP_002858685.1 | -
ATP:nucleoside-phosphate phosphotransferase | ATP + Nucleoside phosphate ⇌ ADP + Nucleoside diphosphate | cytosol | - | WP_002852746.1 or CJMHH3_RS03190 | -
guanosine-3,5-bis(diphosphate) 3-diphosphatase | Water + Guanosine 3,5-bis(diphosphate) → GDP + Diphosphate | cytosol | 3.1.7.2 | CJMHH3_RS03670 | -
Purine-Nucleoside Phosphorylase (Adenosine) | Adenosine + hydrogenphosphate ⇌ Adenine + alpha-D-Ribose 1-phosphate | cytosol | 2.4.2.1 | WP_002853142.1 | -
Purine-Nucleoside Phosphorylase (Xanthosine) | hydrogenphosphate + xanthosine ⇌ alpha-D-Ribose 1-phosphate + Xanthine | cytosol | 2.4.2.-, 2.4.2.1 | WP_002853142.1 | -
Ribonucleoside-Diphosphate Reductase (ADP) | ADP + Reduced thioredoxin → dADP + Water + Oxidized thioredoxin | cytosol | 1.17.4.1 | CJMHH3_RS08375 or CJMHH3_RS00275 | -
Ribonucleoside-Diphosphate Reductase (GDP) | GDP + Reduced thioredoxin → dGDP + Water + Oxidized thioredoxin | cytosol | 1.17.4.1 | CJMHH3_RS08375 or CJMHH3_RS00275 | -
Ribonucleoside-Diphosphate Reductase (UDP) | Reduced thioredoxin + UDP → dUDP + Water + Oxidized thioredoxin | cytosol | 1.17.4.1 | CJMHH3_RS08375 or CJMHH3_RS00275 | -
Sulfate Adenylyltransferase | ATP + proton + sulfate → 5-adenylyl sulfate(2-) + Diphosphate | cytosol | 2.7.7.4 | 1111074.3.1104_4.peg or 1111074.3.1105_11.peg | -
Adenylyl-Sulfate Kinase | 5-adenylyl sulfate(2-) + ATP → ADP + proton + Phosphoadenosine phosphosulfate | cytosol | 2.7.1.25 | 1111074.3.1523.peg | -
Thymidine Kinase (ATP:Thymidine) | ATP + Thymidine → ADP + dTMP + proton | cytosol | 2.7.1.145, 2.7.1.21 | WP_002864208.1 | -
UMP Kinase | ATP + UMP ⇌ ADP + UDP | cytosol | 2.7.4.14, 2.7.4.22, 2.7.4.4 | (CJMHH3_RS05960 or WP_002858481.1) or (CJMHH3_RS03190 or WP_002852746.1) | -
Guanosine Aminohydrolase | Guanosine + Water + proton ⇌ Ammonium + xanthosine | cytosol | 3.5.4.15 | CJMHH3_RS02225 | -
Xanthosine hydrolase | Water + xanthosine → D-ribose + Xanthine | cytosol | 3.2.2.8 | CJMHH3_RS07485 | -

Genes: 1111074.3.1147_17.peg, WP_002858481.1, CJMHH3_RS05960, CJMHH3_RS01135, WP_002851523.1, 1111074.3.1523.peg, 1111074.3.183.peg, CJMHH3_RS00655, CJMHH3_RS00260, WP_002852200.1, CJMHH3_RS06090, CJMHH3_RS03775, WP_002854086.1, WP_002852746.1, CJMHH3_RS03190, WP_002852526.1, CJMHH3_RS08150, WP_002864208.1, WP_002853142.1, 1111074.3.1093_17.peg, CJMHH3_RS07485, 1111074.3.682_19.peg, CJMHH3_RS07525, WP_002858685.1, 1111074.3.1447_16.peg, CJMHH3_RS03670, CJMHH3_RS08375, CJMHH3_RS00275, 1111074.3.1104_4.peg, 1111074.3.1105_11.peg, CJMHH3_RS02225

Subsystem: Nucleotide interconversion